# Tryptophan Metabolism (SMP0644627, PW684972)

Organism: Anaerobiospirillum succiniciproducens DSM 6400
Category: Metabolite Pathway / Metabolic
Propagated by homology from SMP0000835

## Description
The biosynthesis of L-tryptophan begins with L-glutamine interacting with a chorismate through a anthranilate synthase which results in a L-glutamic acid, a pyruvic acid, a hydrogen ion and a 2-aminobenzoic acid. The aminobenzoic acid interacts with a phosphoribosyl pyrophosphate through an anthranilate synthase component II resulting in a pyrophosphate and a N-(5-phosphoribosyl)-anthranilate. The latter compound is then metabolized by an indole-3-glycerol phosphate synthase / phosphoribosylanthranilate isomerase resulting in a 1-(o-carboxyphenylamino)-1-deoxyribulose 5'-phosphate. This compound then interacts with a hydrogen ion through a indole-3-glycerol phosphate synthase / phosphoribosylanthranilate isomerase resulting in the release of carbon dioxide, a water molecule and a (1S,2R)-1-C-(indol-3-yl)glycerol 3-phosphate. The latter compound then interacts with a D-glyceraldehyde 3-phosphate and an Indole. The indole interacts with an L-serine through a tryptophan synthase, β subunit dimer resulting in a water molecule and an L-tryptophan. The metabolism of L-tryptophan starts with L-tryptophan being dehydrogenated by a tryptophanase / L-cysteine desulfhydrase resulting in the release of a hydrogen ion, an Indole and a 2-aminoacrylic acid. The latter compound is isomerized into a 2-iminopropanoate. This compound then interacts with a water molecule and a hydrogen ion spontaneously resulting in the release of an Ammonium and a pyruvic acid. The pyruvic acid then interacts with a coenzyme A through a NAD driven pyruvate dehydrogenase complex resulting in the release of a NADH, a carbon dioxide and an Acetyl-CoA